iSFV_1184 (pascalaldo/bigg_models_data): Transport, Inner Membrane (part 1 of 2)
Organism: an organism or community that the file does not name
296 reactions and 183 genes.

reaction | equation | compartment | EC | gene rule | PMID
12DGR120tipp: 1,2 diacylglycerol transport via flipping (periplasm to cytoplasm, n-C12:0) | 1,2-Diacyl-sn-glycerol (didodecanoyl, n-C12:0) [periplasm] → 1,2-Diacyl-sn-glycerol (didodecanoyl, n-C12:0) [cytosol] | several | - | - | -
12DGR140tipp: 1,2 diacylglycerol transport via flipping (periplasm to cytoplasm, n-C14:0) | 1,2-Diacyl-sn-glycerol (ditetradecanoyl, n-C14:0) [periplasm] → 1,2-Diacyl-sn-glycerol (ditetradecanoyl, n-C14:0) [cytosol] | several | - | - | -
12DGR141tipp: 1,2 diacylglycerol transport via flipping (periplasm to cytoplasm, n-C14:1) | 1,2-Diacyl-sn-glycerol (ditetradec-7-enoyl, n-C14:1) [periplasm] → 1,2-Diacyl-sn-glycerol (ditetradec-7-enoyl, n-C14:1) [cytosol] | several | - | - | -
12DGR160tipp: 1,2 diacylglycerol transport via flipping (periplasm to cytoplasm, n-C16:0) | 1,2-Diacyl-sn-glycerol (dihexadecanoyl, n-C16:0) [periplasm] → 1,2-Diacyl-sn-glycerol (dihexadecanoyl, n-C16:0) [cytosol] | several | - | - | -
12DGR161tipp: 1,2 diacylglycerol transport via flipping (periplasm to cytoplasm, n-C16:1) | 1,2-Diacyl-sn-glycerol (dihexadec-9-enoyl, n-C16:1) [periplasm] → 1,2-Diacyl-sn-glycerol (dihexadec-9-enoyl, n-C16:1) [cytosol] | several | - | - | -
12DGR180tipp: 1,2 diacylglycerol transport via flipping (periplasm to cytoplasm, n-C18:0) | 1,2-Diacyl-sn-glycerol (dioctadecanoyl, n-C18:0) [periplasm] → 1,2-Diacyl-sn-glycerol (dioctadecanoyl, n-C18:0) [cytosol] | several | - | - | -
12DGR181tipp: 1,2 diacylglycerol transport via flipping (periplasm to cytoplasm, n-C18:1) | 1,2-Diacyl-sn-glycerol (dioctadec-11-enoyl, n-C18:1) [periplasm] → 1,2-Diacyl-sn-glycerol (dioctadec-11-enoyl, n-C18:1) [cytosol] | several | - | - | -
12PPDRtpp: (R)-Propane-1,2-diol facilitated transport (periplasm) | (R)-Propane-1,2-diol [periplasm] ⇌ (R)-Propane-1,2-diol [cytosol] | several | - | - | -
12PPDStpp: (S)-Propane-1,2-diol facilitated transport (periplasm) | (S)-Propane-1,2-diol [periplasm] ⇌ (S)-Propane-1,2-diol [cytosol] | several | - | - | -
14GLUCANabcpp: 1,4-alpha-D-glucan transport via ABC system (periplasm) | H2O [cytosol] + 1,4-alpha-D-glucan [periplasm] + ATP [cytosol] → 1,4-alpha-D-glucan [cytosol] + H+ [cytosol] + Phosphate [cytosol] + ADP [cytosol] | several | - | SFV_4180 and SFV_4181 and SFV_4182 and SFV_4179 | -
23DAPPAt2pp: 2,3-diaminopropionate transport in via proton symport | H+ [periplasm] + 2,3-diaminopropionate [periplasm] → 2,3-diaminopropionate [cytosol] + H+ [cytosol] | several | - | - | -
2AGPA120tipp: 2-Acyl-sn-glycero-3-phosphatidate (n-C12:0) transporter via facilitated diffusion (periplasm) | 2-dodecanoyl-sn-glycerol 3-phosphate [periplasm] → 2-dodecanoyl-sn-glycerol 3-phosphate [cytosol] | several | - | SFV_2913 | -
2AGPA140tipp: 2-Acyl-sn-glycero-3-phosphatidate (n-C14:0) transporter via facilitated diffusion (periplasm) | 2-tetradecanoyl-sn-glycerol 3-phosphate [periplasm] → 2-tetradecanoyl-sn-glycerol 3-phosphate [cytosol] | several | - | SFV_2913 | -
2AGPA141tipp: 2-Acyl-sn-glycero-3-phosphatidate (n-C14:1) transporter via facilitated diffusion (periplasm) | 2-tetradec-7-enoyl-sn-glycerol 3-phosphate [periplasm] → 2-tetradec-7-enoyl-sn-glycerol 3-phosphate [cytosol] | several | - | SFV_2913 | -
2AGPA160tipp: 2-Acyl-sn-glycero-3-phosphatidate (n-C16:0) transporter via facilitated diffusion (periplasm) | 2-hexadecanoyl-sn-glycerol 3-phosphate [periplasm] → 2-hexadecanoyl-sn-glycerol 3-phosphate [cytosol] | several | - | SFV_2913 | -
2AGPA161tipp: 2-Acyl-sn-glycero-3-phosphatidate (n-C16:1) transporter via facilitated diffusion (periplasm) | 2-hexadec-9-enoyl-sn-glycerol 3-phosphate [periplasm] → 2-hexadec-9-enoyl-sn-glycerol 3-phosphate [cytosol] | several | - | SFV_2913 | -
2AGPA180tipp: 2-Acyl-sn-glycero-3-phosphatidate (n-C18:0) transporter via facilitated diffusion (periplasm) | 2-octadecanoyl-sn-glycerol 3-phosphate [periplasm] → 2-octadecanoyl-sn-glycerol 3-phosphate [cytosol] | several | - | SFV_2913 | -
2AGPA181tipp: 2-Acyl-sn-glycero-3-phosphatidate (n-C18:1) transporter via facilitated diffusion (periplasm) | 2-octadec-11-enoyl-sn-glycerol 3-phosphate [periplasm] → 2-octadec-11-enoyl-sn-glycerol 3-phosphate [cytosol] | several | - | SFV_2913 | -
2AGPE120tipp: 2-Acyl-sn-glycero-3-phosphoethanolamine (n-C12:0) transporter via facilitated diffusion (periplasm) | 2-Acyl-sn-glycero-3-phosphoethanolamine (n-C12:0) [periplasm] → 2-Acyl-sn-glycero-3-phosphoethanolamine (n-C12:0) [cytosol] | several | - | SFV_2913 | -
2AGPE140tipp: 2-Acyl-sn-glycero-3-phosphoethanolamine (n-C14:0) transporter via facilitated diffusion (periplasm) | 2-Acyl-sn-glycero-3-phosphoethanolamine (n-C14:0) [periplasm] → 2-Acyl-sn-glycero-3-phosphoethanolamine (n-C14:0) [cytosol] | several | - | SFV_2913 | -
2AGPE141tipp: 2-Acyl-sn-glycero-3-phosphoethanolamine (n-C14:1) transporter via facilitated diffusion (periplasm) | 2-Acyl-sn-glycero-3-phosphoethanolamine (n-C14:1) [periplasm] → 2-Acyl-sn-glycero-3-phosphoethanolamine (n-C14:1) [cytosol] | several | - | SFV_2913 | -
2AGPE160tipp: 2-Acyl-sn-glycero-3-phosphoethanolamine (n-C16:0) transporter via facilitated diffusion (periplasm) | 2-Acyl-sn-glycero-3-phosphoethanolamine (n-C16:0) [periplasm] → 2-Acyl-sn-glycero-3-phosphoethanolamine (n-C16:0) [cytosol] | several | - | SFV_2913 | -
2AGPE161tipp: 2-Acyl-sn-glycero-3-phosphoethanolamine (n-C16:1) transporter via facilitated diffusion (periplasm) | 2-Acyl-sn-glycero-3-phosphoethanolamine (n-C16:1) [periplasm] → 2-Acyl-sn-glycero-3-phosphoethanolamine (n-C16:1) [cytosol] | several | - | SFV_2913 | -
2AGPE180tipp: 2-Acyl-sn-glycero-3-phosphoethanolamine (n-C18:0) transporter via facilitated diffusion (periplasm) | 2-Acyl-sn-glycero-3-phosphoethanolamine (n-C18:0) [periplasm] → 2-Acyl-sn-glycero-3-phosphoethanolamine (n-C18:0) [cytosol] | several | - | SFV_2913 | -
2AGPE181tipp: 2-Acyl-sn-glycero-3-phosphoethanolamine (n-C18:1) transporter via facilitated diffusion (periplasm) | 2-Acyl-sn-glycero-3-phosphoethanolamine (n-C18:1) [periplasm] → 2-Acyl-sn-glycero-3-phosphoethanolamine (n-C18:1) [cytosol] | several | - | SFV_2913 | -
2AGPG120tipp: 2-Acyl-sn-glycero-3-phosphoglycerol (n-C12:0) transporter via facilitated diffusion (periplasm) | 2-Acyl-sn-glycero-3-phosphoglycerol (n-C12:0) [periplasm] → 2-Acyl-sn-glycero-3-phosphoglycerol (n-C12:0) [cytosol] | several | - | SFV_2913 | -
2AGPG140tipp: 2-Acyl-sn-glycero-3-phosphoglycerol (n-C14:0) transporter via facilitated diffusion (periplasm) | 2-Acyl-sn-glycero-3-phosphoglycerol (n-C14:0) [periplasm] → 2-Acyl-sn-glycero-3-phosphoglycerol (n-C14:0) [cytosol] | several | - | SFV_2913 | -
2AGPG141tipp: 2-Acyl-sn-glycero-3-phosphoglycerol (n-C14:1) transporter via facilitated diffusion (periplasm) | 2-Acyl-sn-glycero-3-phosphoglycerol (n-C14:1) [periplasm] → 2-Acyl-sn-glycero-3-phosphoglycerol (n-C14:1) [cytosol] | several | - | SFV_2913 | -
2AGPG160tipp: 2-Acyl-sn-glycero-3-phosphoglycerol (n-C16:0) transporter via facilitated diffusion (periplasm) | 2-Acyl-sn-glycero-3-phosphoglycerol (n-C16:0) [periplasm] → 2-Acyl-sn-glycero-3-phosphoglycerol (n-C16:0) [cytosol] | several | - | SFV_2913 | -
2AGPG161tipp: 2-Acyl-sn-glycero-3-phosphoglycerol (n-C16:1) transporter via facilitated diffusion (periplasm) | 2-Acyl-sn-glycero-3-phosphoglycerol (n-C16:1) [periplasm] → 2-Acyl-sn-glycero-3-phosphoglycerol (n-C16:1) [cytosol] | several | - | SFV_2913 | -
2AGPG180tipp: 2-Acyl-sn-glycero-3-phosphoglycerol (n-C18:0) transporter via facilitated diffusion (periplasm) | 2-Acyl-sn-glycero-3-phosphoglycerol (n-C18:0) [periplasm] → 2-Acyl-sn-glycero-3-phosphoglycerol (n-C18:0) [cytosol] | several | - | SFV_2913 | -
2AGPG181tipp: 2-Acyl-sn-glycero-3-phosphoglycerol (n-C18:1) transporter via facilitated diffusion (periplasm) | 2-Acyl-sn-glycero-3-phosphoglycerol (n-C18:1) [periplasm] → 2-Acyl-sn-glycero-3-phosphoglycerol (n-C18:1) [cytosol] | several | - | SFV_2913 | -
3HPPtpp: 3-hydroxypropionate transport via proton symport (periplasm) | 3-Hydroxypropanoate [cytosol] + H+ [cytosol] → 3-Hydroxypropanoate [periplasm] + H+ [periplasm] | several | - | - | -
5MTRtpp: 5-Methylthio-D-ribose transport via proton symport (periplasm) | H+ [cytosol] + 5-Methylthio-D-ribose [cytosol] → 5-Methylthio-D-ribose [periplasm] + H+ [periplasm] | several | - | - | -
ACALDtpp: acetaldehyde reversible transport (periplasm) | Acetaldehyde [periplasm] ⇌ Acetaldehyde [cytosol] | several | - | none (spontaneous) | -
ACGAptspp: N-Acetyl-D-glucosamine transport via PEP:Pyr PTS  (periplasm) | N-Acetyl-D-glucosamine [periplasm] + Phosphoenolpyruvate [cytosol] → Pyruvate [cytosol] + N-Acetyl-D-glucosamine 6-phosphate [cytosol] | several | - | (SFV_2469 and SFV_1121 and SFV_2467 and SFV_2468) or (SFV_0652 and SFV_2467 and SFV_2468) | -
PYRt2rpp: pyruvate reversible transport via proton symport (periplasm) | Pyruvate [periplasm] + H+ [periplasm] ⇌ Pyruvate [cytosol] + H+ [cytosol] | several | - | - | -
ACMANAptspp: N-acetyl-D-mannosamine transport via PTS  (periplasm) | Phosphoenolpyruvate [cytosol] + N-Acetyl-D-mannosamine [periplasm] → N-Acetyl-D-mannosamine 6-phosphate [cytosol] + Pyruvate [cytosol] | several | - | SFV_1412 and SFV_1411 and SFV_1410 and SFV_2467 and SFV_2468 | -
ACMUMptspp: N-acetylmuramate transport via PEP:Pyr PTS (periplasm) | Phosphoenolpyruvate [cytosol] + N-Acetylmuramate [periplasm] → Pyruvate [cytosol] + N-acetylmuramate 6-phosphate [cytosol] | several | - | SFV_2469 and SFV_2482 and SFV_2467 and SFV_2468 | -
ACNAMt2pp: N-acetylneuraminate proton symport (periplasm) | H+ [periplasm] + N-Acetylneuraminate [periplasm] → N-Acetylneuraminate [cytosol] + H+ [cytosol] | several | - | SFV_3249 | -
ACSERtpp: O-Acetyl-L-serine export via facilitated transport | O-Acetyl-L-serine [cytosol] → O-Acetyl-L-serine [periplasm] | several | - | SFV_2641 or SFV_1593 | -
ACt2rpp: acetate reversible transport via proton symport (periplasm) | H+ [periplasm] + Acetate [periplasm] ⇌ H+ [cytosol] + Acetate [cytosol] | several | - | - | -
ACt4pp: Na+/Acetate symport (periplasm) | Sodium [periplasm] + Acetate [periplasm] → Sodium [cytosol] + Acetate [cytosol] | several | - | SFV_4144 | -
ADEt2rpp: adenine transport via proton symport (reversible) (periplasm) | Adenine [periplasm] + H+ [periplasm] ⇌ Adenine [cytosol] + H+ [cytosol] | several | - | SFV_3875 or SFV_3797 | -
ADNt2pp: adenosine transport in via proton symport (periplasm) | Adenosine [periplasm] + H+ [periplasm] → Adenosine [cytosol] + H+ [cytosol] | several | - | SFV_3023 or SFV_2450 | -
ADOCBLabcpp: Adenosylcobalamin transport via ABC system (periplasm) | H2O [cytosol] + Adenosylcobalamin [periplasm] + ATP [cytosol] → Phosphate [cytosol] + ADP [cytosol] + H+ [cytosol] + Adenosylcobalamin [cytosol] | several | - | SFV_1512 and SFV_1514 and SFV_0143 | -
AKGt2rpp: 2-oxoglutarate reversible transport via symport (periplasm) | 2-Oxoglutarate [periplasm] + H+ [periplasm] ⇌ 2-Oxoglutarate [cytosol] + H+ [cytosol] | several | - | SFV_2650 | -
ALAabcpp: L-alanine transport via ABC system (periplasm) | H2O [cytosol] + L-Alanine [periplasm] + ATP [cytosol] → H+ [cytosol] + Phosphate [cytosol] + L-Alanine [cytosol] + ADP [cytosol] | several | - | SFV_3457 and SFV_3458 and SFV_3460 and SFV_3463 and SFV_3459 | -
ALAt2rpp: L-alanine reversible transport via proton symport (periplasm) | L-Alanine [periplasm] + H+ [periplasm] ⇌ L-Alanine [cytosol] + H+ [cytosol] | several | - | - | -
ALAt2pp: L-alanine transport in via proton symport (periplasm) | L-Alanine [periplasm] + H+ [periplasm] → L-Alanine [cytosol] + H+ [cytosol] | several | - | SFV_4279 | -
ARBTNabcpp: aerobactin transport via ABC system (periplasm) | Aerobactin [periplasm] + ATP [cytosol] + H2O [cytosol] → Aerobactin [cytosol] + Phosphate [cytosol] + ADP [cytosol] + H+ [cytosol] | several | - | SFV_0138 and SFV_0136 and SFV_0137 | -
ARBTptspp: arbutin transport via PEP:Pyr PTS (periplasm) | Phosphoenolpyruvate [cytosol] + Arbutin [periplasm] → Arbutin 6-phosphate [cytosol] + Pyruvate [cytosol] | several | - | (SFV_3785 and SFV_2467 and SFV_2468) or (SFV_2790 and SFV_2467 and SFV_2468) | -
ASCBptspp: L-ascorbate transport via PEP:Pyr PTS (periplasm) | Phosphoenolpyruvate [cytosol] + L-Ascorbate [periplasm] → L-ascorbate-6-phosphate [cytosol] + Pyruvate [cytosol] | several | - | SFV_2467 and SFV_2468 and SFV_4351 and SFV_4350 and SFV_4349 | -
ASNabcpp: L-asparagine transport via ABC system (periplasm) | ATP [cytosol] + L-Asparagine [periplasm] + H2O [cytosol] → Phosphate [cytosol] + ADP [cytosol] + H+ [cytosol] + L-Asparagine [cytosol] | several | - | - | -
ASO3t8pp: arsenite efflux via ATP hydrolysis (periplasm) | ATP [cytosol] + arsenite [cytosol] + H2O [cytosol] → Phosphate [cytosol] + ADP [cytosol] + arsenite [periplasm] + H+ [cytosol] | several | 3.6.3.16 | SFV_3514 | -
ASPabcpp: L-aspartate transport via ABC system (periplasm) | L-Aspartate [periplasm] + ATP [cytosol] + H2O [cytosol] → Phosphate [cytosol] + ADP [cytosol] + H+ [cytosol] + L-Aspartate [cytosol] | several | 3.6.3.21 | SFV_0671 and SFV_0672 and SFV_0673 and SFV_0674 | -
ASPt2rpp: L-aspartate transport in via proton symport (periplasm) reversible | L-Aspartate [periplasm] + H+ [periplasm] ⇌ H+ [cytosol] + L-Aspartate [cytosol] | several | - | - | -
SUCASPtpp: succinate:aspartate antiporter (periplasm) | L-Aspartate [periplasm] + Succinate [cytosol] ⇌ Succinate [periplasm] + L-Aspartate [cytosol] | several | - | SFV_4294 or SFV_4107 or SFV_0704 | - Closed in the default model.
SUCCt2_2pp: succinate transport via proton symport (2 H) (periplasm) | 2 H+ [periplasm] + Succinate [periplasm] → 2 H+ [cytosol] + Succinate [cytosol] | several | - | SFV_3560 | -
CITt7pp: Citrate transport via succinate antiport (periplasm) | Citrate [periplasm] + Succinate [cytosol] → Succinate [periplasm] + Citrate [cytosol] | several | - | SFV_0565 | -
CITt3pp: citrate transport out via proton antiport (periplasm) | H+ [periplasm] + Citrate [cytosol] → Citrate [periplasm] + H+ [cytosol] | several | - | - | -
SUCCt2_3pp: Succintate transport via proton symport (3 H) (periplasm) | 3 H+ [periplasm] + Succinate [periplasm] → 3 H+ [cytosol] + Succinate [cytosol] | several | - | SFV_4107 or SFV_4294 | -
SUCCt3pp: succinate transport out via proton antiport (periplasm) | Succinate [cytosol] + H+ [periplasm] → Succinate [periplasm] + H+ [cytosol] | several | - | - | -
SUCFUMtpp: succinate:fumarate antiporter (periplasm) | Fumarate [periplasm] + Succinate [cytosol] ⇌ Fumarate [cytosol] + Succinate [periplasm] | several | - | SFV_4107 or SFV_0704 or SFV_4294 | - Closed in the default model.
SUCMALtpp: succinate:malate antiporter (periplasm) | Succinate [cytosol] + L-Malate [periplasm] ⇌ Succinate [periplasm] + L-Malate [cytosol] | several | - | SFV_4294 or SFV_4107 or SFV_0704 | - Closed in the default model.
MALt3pp: L-malate transport out via proton antiport (periplasm) | H+ [periplasm] + L-Malate [cytosol] → H+ [cytosol] + L-Malate [periplasm] | several | - | - | -
MALt2_2pp: Malate transport via proton symport (2 H) (periplasm) | 2 H+ [periplasm] + L-Malate [periplasm] → 2 H+ [cytosol] + L-Malate [cytosol] | several | - | SFV_3560 | -
MALt2_3pp: Malate transport via proton symport (3 H) (periplasm) | 3 H+ [periplasm] + L-Malate [periplasm] → 3 H+ [cytosol] + L-Malate [cytosol] | several | - | SFV_4107 or SFV_4294 | -
SUCTARTtpp: succinate:D-tartrate antiporter (periplasm) | Succinate [cytosol] + D-tartrate [periplasm] ⇌ D-tartrate [cytosol] + Succinate [periplasm] | several | - | SFV_4107 | - Closed in the default model.
TARTRt7pp: Tartrate/succinate antiporter (periplasm) | Succinate [cytosol] + L-tartrate [periplasm] ⇌ L-tartrate [cytosol] + Succinate [periplasm] | several | - | SFV_3103 | -
ASPt2_2pp: Aspartate transport via proton symport (2 H) (periplasm) | L-Aspartate [periplasm] + 2 H+ [periplasm] → 2 H+ [cytosol] + L-Aspartate [cytosol] | several | - | SFV_3560 | -
ASPt2_3pp: L-asparate transport via proton symport (3 H) (periplasm) | L-Aspartate [periplasm] + 3 H+ [periplasm] → 3 H+ [cytosol] + L-Aspartate [cytosol] | several | - | SFV_4294 or SFV_4107 | -
ASPt2pp: L-aspartate transport in via proton symport (periplasm) | L-Aspartate [periplasm] + H+ [periplasm] → H+ [cytosol] + L-Aspartate [cytosol] | several | - | SFV_4134 | -
BALAt2pp: beta-alanine transport in via proton symport (periplasm) | beta-Alanine [periplasm] + H+ [periplasm] → H+ [cytosol] + beta-Alanine [cytosol] | several | - | SFV_4279 | -
BTNt2ipp: Biotin transport via proton symport (periplasm) | Biotin [periplasm] + H+ [periplasm] → Biotin [cytosol] + H+ [cytosol] | several | - | - | -
BUTSO3abcpp: butanesulfonate transport via ABC system (periplasm) | ATP [cytosol] + H2O [cytosol] + butanesulfonate [periplasm] → Phosphate [cytosol] + ADP [cytosol] + butanesulfonate [cytosol] + H+ [cytosol] | several | - | (SFV_0940 and SFV_0935 and ssuC) or (SFV_0329 and SFV_0330 and SFV_0331) | -
CBIuabcpp: Cobinamide transport via ABC system (uptake, periplasm) | H2O [cytosol] + Cobinamide [periplasm] + ATP [cytosol] → H+ [cytosol] + Phosphate [cytosol] + Cobinamide [cytosol] + ADP [cytosol] | several | 3.6.3.33 | SFV_1512 and SFV_1514 and SFV_0143 | -
CBL1abcpp: Cob(1)alamin transport via ABC system (periplasm) | Cob(I)alamin [periplasm] + ATP [cytosol] + H2O [cytosol] → Phosphate [cytosol] + ADP [cytosol] + H+ [cytosol] + Cob(I)alamin [cytosol] | several | 3.6.3.33 | SFV_1512 and SFV_1514 and SFV_0143 | -
CHLabcpp: choline transport via ABC system (periplasm) | Choline [periplasm] + H2O [cytosol] + ATP [cytosol] → H+ [cytosol] + Phosphate [cytosol] + ADP [cytosol] + Choline [cytosol] | several | - | SFV_2204 and SFV_2205 and SFV_2206 and SFV_2207 | -
CHLt2pp: choline transport via proton symport (periplasm) | Choline [periplasm] + H+ [periplasm] → H+ [cytosol] + Choline [cytosol] | several | - | SFV_0325 | -
CHTBSptspp: chitobiose transport via PEP:Pyr PTS (periplasm) | Phosphoenolpyruvate [cytosol] + N,N'-diacetylchitobiose [periplasm] → diacetylchitobiose-6-phosphate [cytosol] + Pyruvate [cytosol] | several | - | SFV_2468 | -
CO2tpp: CO2 transporter via diffusion (periplasm) | CO2 [periplasm] ⇌ CO2 [cytosol] | several | - | none (spontaneous) | -
CPGNabcpp: coprogen transport via ABC system (periplasm) | coprogen [periplasm] + ATP [cytosol] + H2O [cytosol] → coprogen [cytosol] + Phosphate [cytosol] + ADP [cytosol] + H+ [cytosol] | several | - | SFV_0138 and SFV_0136 and SFV_0137 | -
CRNabcpp: L-carnitine transport via ABC system (periplasm) | ATP [cytosol] + H2O [cytosol] + L-Carnitine [periplasm] → Phosphate [cytosol] + ADP [cytosol] + H+ [cytosol] + L-Carnitine [cytosol] | several | - | SFV_2826 and SFV_2825 and SFV_2824 | -
CRNt2rpp: L-carnitine outward transport (H+ antiport) | H+ [periplasm] + L-Carnitine [periplasm] ⇌ H+ [cytosol] + L-Carnitine [cytosol] | several | - | SFV_4119 | -
CRNt7pp: Carnitine/butyrobetaine antiporter (periplasm) | gamma-butyrobetaine [cytosol] + L-Carnitine [periplasm] → gamma-butyrobetaine [periplasm] + L-Carnitine [cytosol] | several | - | SFV_0034 | -
CTBTabcpp: crotonobetaine transport via ABC system (periplasm) | ATP [cytosol] + H2O [cytosol] + crotonobetaine [periplasm] → Phosphate [cytosol] + ADP [cytosol] + crotonobetaine [cytosol] + H+ [cytosol] | several | - | SFV_2826 and SFV_2825 and SFV_2824 | -
CTBTt2rpp: cronobetaine outward transport (H+ antiport) | crotonobetaine [periplasm] + H+ [periplasm] ⇌ crotonobetaine [cytosol] + H+ [cytosol] | several | - | SFV_4119 | -
CYSDabcpp: D-cysteine uptake via ABC system (periplasm) | ATP [cytosol] + H2O [cytosol] + D-Cysteine [periplasm] → D-Cysteine [cytosol] + ADP [cytosol] + Phosphate [cytosol] + H+ [cytosol] | several | - | - | -
CYTDt2pp: cytidine transport in via proton symport (periplasm) | Cytidine [periplasm] + H+ [periplasm] → Cytidine [cytosol] + H+ [cytosol] | several | - | SFV_2450 or SFV_3023 | -
D-LACt2pp: D-lactate transport via proton symport (periplasm) | D-Lactate [periplasm] + H+ [periplasm] ⇌ D-Lactate [cytosol] + H+ [cytosol] | several | - | SFV_3030 | -
DADNt2pp: deoxyadenosine transport in via proton symport (periplasm) | H+ [periplasm] + Deoxyadenosine [periplasm] → Deoxyadenosine [cytosol] + H+ [cytosol] | several | - | SFV_3023 or SFV_2450 | -
DALAt2pp: D-alanine transport in via proton symport (periplasm) | D-Alanine [periplasm] + H+ [periplasm] → D-Alanine [cytosol] + H+ [cytosol] | several | - | SFV_4279 | -
DAPabcpp: M-diaminopimelic acid ABC transport (periplasm) | ATP [cytosol] + H2O [cytosol] + meso-2,6-Diaminoheptanedioate [periplasm] → Phosphate [cytosol] + ADP [cytosol] + meso-2,6-Diaminoheptanedioate [cytosol] + H+ [cytosol] | several | - | - | -
DCYTt2pp: deoxycytidine transport in via proton symport (periplasm) | H+ [periplasm] + Deoxycytidine [periplasm] → Deoxycytidine [cytosol] + H+ [cytosol] | several | - | SFV_2450 or SFV_3023 | -
DDGLCNt2rpp: 2-dehydro-3-deoxy-D-gluconate transport via proton symport, reversible (periplasm) | 2-Dehydro-3-deoxy-D-gluconate [periplasm] + H+ [periplasm] ⇌ 2-Dehydro-3-deoxy-D-gluconate [cytosol] + H+ [cytosol] | several | - | SFV_3586 | -
DGSNt2pp: deoxyguanosine transport in via proton symport (periplasm) | Deoxyguanosine [periplasm] + H+ [periplasm] → Deoxyguanosine [cytosol] + H+ [cytosol] | several | - | SFV_3023 | -
DHAtpp: Dihydroxyacetone transport via facilitated diffusion (periplasm) | Dihydroxyacetone [periplasm] ⇌ Dihydroxyacetone [cytosol] | several | - | - | -
DINSt2pp: deoxyinosine transport in via proton symport (periplasm) | Deoxyinosine [periplasm] + H+ [periplasm] → Deoxyinosine [cytosol] + H+ [cytosol] | several | - | SFV_3023 | -
DMSOtpp: Dimethyl sulfoxide transport via diffusion (periplasm) | Dimethyl sulfoxide [periplasm] ⇌ Dimethyl sulfoxide [cytosol] | several | - | none (spontaneous) | -
DSERt2pp: D-serine transport in via proton symport (periplasm) | H+ [periplasm] + D-Serine [periplasm] → H+ [cytosol] + D-Serine [cytosol] | several | - | SFV_4279 | -
DURIt2pp: deoxyuridine transport in via proton symport (periplasm) | H+ [periplasm] + Deoxyuridine [periplasm] → Deoxyuridine [cytosol] + H+ [cytosol] | several | - | SFV_3023 or SFV_2450 | -
ETHAt2pp: ethanolamine transport in via proton symport | Ethanolamine [periplasm] + H+ [periplasm] → H+ [cytosol] + Ethanolamine [cytosol] | several | - | - | -
ETHSO3abcpp: ethanesulfonate transport via ABC system (periplasm) | ethanesulfonate [periplasm] + ATP [cytosol] + H2O [cytosol] → ethanesulfonate [cytosol] + H+ [cytosol] + Phosphate [cytosol] + ADP [cytosol] | several | - | SFV_0940 and SFV_0935 and ssuC | -
ETOHtrpp: ethanol reversible transport via diffusion (periplasm) | Ethanol [periplasm] ⇌ Ethanol [cytosol] | several | - | none (spontaneous) | -
F6Pt6_2pp: Fructose-6-phosphate transport via phosphate antiport (periplasm) | 2 Phosphate [cytosol] + D-Fructose 6-phosphate [periplasm] → D-Fructose 6-phosphate [cytosol] + 2 Phosphate [periplasm] | several | - | SFV_3843 | -
FALDtpp: formaldehyde transport via diffusion (periplasm) | Formaldehyde [periplasm] ⇌ Formaldehyde [cytosol] | several | - | none (spontaneous) | -
FEENTERtpp: enterochelin transport (secretion) | H+ [periplasm] + Enterochelin [cytosol] → Enterochelin [periplasm] + H+ [cytosol] | several | - | SFV_0539 | -
FRULYSt2pp: Fructoselysine transport via proton symport (periplasm) | fructoselysine [periplasm] + H+ [periplasm] → fructoselysine [cytosol] + H+ [cytosol] | several | - | frlA | -
FRUURt2rpp: D-fructuronate transport via proton symport, reversible (periplasm) | H+ [periplasm] + D-Fructuronate [periplasm] ⇌ H+ [cytosol] + D-Fructuronate [cytosol] | several | - | SFV_4205 | -
FRUpts2pp: Fructose transport via PEP:Pyr PTS (f6p generating) (periplasm) | D-Fructose [periplasm] + Phosphoenolpyruvate [cytosol] → D-Fructose 6-phosphate [cytosol] + Pyruvate [cytosol] | several | - | SFV_1412 and SFV_1411 and SFV_1410 and SFV_2467 and SFV_2468 | -
FRUptspp: D-fructose transport via PEP:Pyr PTS (periplasm) | D-Fructose [periplasm] + Phosphoenolpyruvate [cytosol] → D-Fructose 1-phosphate [cytosol] + Pyruvate [cytosol] | several | - | SFV_2242 and SFV_2244 and SFV_2467 and SFV_2468 | -
FUCtpp: L-fucose transport via proton symport (periplasm) | L-Fucose [periplasm] + H+ [periplasm] ⇌ L-Fucose [cytosol] + H+ [cytosol] | several | - | SFV_2880 | -
FUMt2_2pp: Fumarate transport via proton symport (2 H) (periplasm) | Fumarate [periplasm] + 2 H+ [periplasm] → Fumarate [cytosol] + 2 H+ [cytosol] | several | - | SFV_3560 | -
FUMt2_3pp: Fumarate transport via proton symport (3 H) (periplasm) | Fumarate [periplasm] + 3 H+ [periplasm] → Fumarate [cytosol] + 3 H+ [cytosol] | several | - | SFV_4294 or SFV_4107 or SFV_0704 | -
G6Pt6_2pp: Glucose-6-phosphate transport via phosphate antiport (periplasm) | 2 Phosphate [cytosol] + D-Glucose 6-phosphate [periplasm] → 2 Phosphate [periplasm] + D-Glucose 6-phosphate [cytosol] | several | - | SFV_3843 | -
GALCTNLt2pp: L-galactonate transport via proton symport (periplasm) | L-Galactonate [periplasm] + H+ [periplasm] → L-Galactonate [cytosol] + H+ [cytosol] | several | - | SFV_4387 | -
GALCTNt2pp: D-galactonate transport via proton symport (periplasm) | D-Galactonate [periplasm] + H+ [periplasm] → D-Galactonate [cytosol] + H+ [cytosol] | several | - | SFV_3820 | -
GALCTt2rpp: D-galactarte transport via proton symport, reversible (periplasm) | H+ [periplasm] + D-Galactarate [periplasm] ⇌ D-Galactarate [cytosol] + H+ [cytosol] | several | - | SFV_2668 or SFV_3167 | -
GALURt2rpp: D-galacturonate transport via proton symport, reversible (periplasm) | D-Galacturonate [periplasm] + H+ [periplasm] ⇌ D-Galacturonate [cytosol] + H+ [cytosol] | several | - | SFV_3134 | -
GALabcpp: D-galactose transport via ABC system (periplasm) | ATP [cytosol] + H2O [cytosol] + D-Galactose [periplasm] → D-Galactose [cytosol] + Phosphate [cytosol] + ADP [cytosol] + H+ [cytosol] | several | 3.6.3.17 | SFV_2224 and SFV_2225 and SFV_2223 | -
GALt2pp: D-galactose transport in via proton symport (periplasm) | D-Galactose [periplasm] + H+ [periplasm] → D-Galactose [cytosol] + H+ [cytosol] | several | - | SFV_2997 | -
GAM6Pt6_2pp: D-Glucosamine 6-phosphate transport via phosphate antiport (periplasm) | 2 Phosphate [cytosol] + D-Glucosamine 6-phosphate [periplasm] → 2 Phosphate [periplasm] + D-Glucosamine 6-phosphate [cytosol] | several | - | SFV_3843 | -
GAMptspp: D-glucosamine transport via PEP:Pyr PTS (periplasm) | Phosphoenolpyruvate [cytosol] + D-Glucosamine [periplasm] → Pyruvate [cytosol] + D-Glucosamine 6-phosphate [cytosol] | several | - | SFV_1412 and SFV_1411 and SFV_1410 and SFV_2467 and SFV_2468 | -
GLCNt2rpp: D-gluconate transport via proton symport, reversible (periplasm) | D-Gluconate [periplasm] + H+ [periplasm] ⇌ D-Gluconate [cytosol] + H+ [cytosol] | several | - | SFV_4205 or SFV_3423 | -
GLCRt2rpp: D-glucarate transport via proton symport, reversible (periplasm) | H+ [periplasm] + D-Glucarate [periplasm] ⇌ D-Glucarate [cytosol] + H+ [cytosol] | several | - | SFV_3167 or SFV_2668 | -
GLCURt2rpp: D-glucuronate transport via proton symport, reversible (periplasm) | H+ [periplasm] + D-Glucuronate [periplasm] ⇌ D-Glucuronate [cytosol] + H+ [cytosol] | several | - | SFV_3586 or SFV_3134 | -
GLCabcpp: D-glucose transport via ABC system (periplasm) | ATP [cytosol] + H2O [cytosol] + D-Glucose [periplasm] → Phosphate [cytosol] + ADP [cytosol] + H+ [cytosol] + D-Glucose [cytosol] | several | 3.6.3.17 | SFV_2224 and SFV_2225 and SFV_2223 | -
GLCptspp: D-glucose transport via PEP:Pyr PTS (periplasm) | Phosphoenolpyruvate [cytosol] + D-Glucose [periplasm] → Pyruvate [cytosol] + D-Glucose 6-phosphate [cytosol] | several | - | (SFV_2469 and SFV_1638 and SFV_2467 and SFV_2468) or (SFV_2469 and SFV_1121 and SFV_2467 and SFV_2468) or (SFV_1412 and SFV_1411 and SFV_1410 and SFV_2467 and SFV_2468) | -
GLCt2pp: D-glucose transport in via proton symport (periplasm) | H+ [periplasm] + D-Glucose [periplasm] → H+ [cytosol] + D-Glucose [cytosol] | several | - | SFV_2997 | -
GLNabcpp: L-glutamine transport via ABC system (periplasm) | L-Glutamine [periplasm] + H2O [cytosol] + ATP [cytosol] → H+ [cytosol] + Phosphate [cytosol] + ADP [cytosol] + L-Glutamine [cytosol] | several | 3.6.3.21 | SFV_0795 and SFV_0794 and SFV_0793 | -
GLUabcpp: L-glutamate transport via ABC system (periplasm) | ATP [cytosol] + H2O [cytosol] + L-Glutamate [periplasm] → Phosphate [cytosol] + ADP [cytosol] + L-Glutamate [cytosol] + H+ [cytosol] | several | 3.6.3.21 | SFV_0671 and SFV_0672 and SFV_0673 and SFV_0674 | -
GLUABUTt7pp: 4-aminobutyrate/glutamate antiport (periplasm) | L-Glutamate [periplasm] + 4-Aminobutanoate [cytosol] ⇌ L-Glutamate [cytosol] + 4-Aminobutanoate [periplasm] | several | - | SFV_1731 | -
ABUTt2pp: 4-aminobutyrate transport in via proton symport (periplasm) | 4-Aminobutanoate [periplasm] + H+ [periplasm] → H+ [cytosol] + 4-Aminobutanoate [cytosol] | several | - | SFV_2840 | -
GLUt2rpp: L-glutamate transport via proton symport, reversible (periplasm) | L-Glutamate [periplasm] + H+ [periplasm] ⇌ L-Glutamate [cytosol] + H+ [cytosol] | several | - | SFV_4134 | -
GLUt4pp: Na+/glutamate symport (periplasm) | Sodium [periplasm] + L-Glutamate [periplasm] → Sodium [cytosol] + L-Glutamate [cytosol] | several | - | SFV_3876 | -
GLYALDtpp: Glyceraldehyde facilitated diffusion (periplasm) | D-Glyceraldehyde [periplasm] ⇌ D-Glyceraldehyde [cytosol] | several | - | SFV_3998 | -
GLYBabcpp: Glycine betaine transport via ABC system (periplasm) | H2O [cytosol] + Glycine betaine [periplasm] + ATP [cytosol] → Glycine betaine [cytosol] + Phosphate [cytosol] + ADP [cytosol] + H+ [cytosol] | several | - | SFV_2204 and SFV_2205 and SFV_2206 and SFV_2207 | -
GLYBt2pp: Glycine betaine transport via proton symport (periplasm) | Glycine betaine [periplasm] + H+ [periplasm] → H+ [cytosol] + Glycine betaine [cytosol] | several | - | SFV_4119 | -
GLYC3Pt6pp: Glycerol-3-phosphate : phosphate antiporter (periplasm) | Phosphate [cytosol] + Glycerol 3-phosphate [periplasm] → Phosphate [periplasm] + Glycerol 3-phosphate [cytosol] | several | - | SFV_2312 | -
GLYCAt2rpp: D-glycerate transport via proton symport, reversible (periplasm) | (R)-Glycerate [periplasm] + H+ [periplasm] ⇌ H+ [cytosol] + (R)-Glycerate [cytosol] | several | - | SFV_2668 or SFV_3167 | -
GLYCLTt2rpp: glycolate transport via proton symport, reversible (periplasm) | Glycolate [periplasm] + H+ [periplasm] ⇌ Glycolate [cytosol] + H+ [cytosol] | several | - | SFV_3030 | -
GLYCLTt4pp: glycolate transport via sodium symport (periplasm) | Glycolate [periplasm] + Sodium [periplasm] → Glycolate [cytosol] + Sodium [cytosol] | several | - | SFV_4144 | -
GLYCtpp: glycerol transport via channel (periplasm) | Glycerol [cytosol] ⇌ Glycerol [periplasm] | several | - | SFV_3998 (can also be spontaneous) | -
GLYt2pp: glycine transport in via proton symport (periplasm) | H+ [periplasm] + Glycine [periplasm] → Glycine [cytosol] + H+ [cytosol] | several | - | SFV_4279 | -
GLYt2rpp: glycine reversible transport via proton symport (periplasm) | H+ [periplasm] + Glycine [periplasm] ⇌ H+ [cytosol] + Glycine [cytosol] | several | - | - | -
GSNt2pp: guanosine transport in via proton symport (periplasm) | Guanosine [periplasm] + H+ [periplasm] → Guanosine [cytosol] + H+ [cytosol] | several | - | SFV_3023 | -
GUAt2pp: guanine transport in via proton symport (periplasm) | Guanine [periplasm] + H+ [periplasm] → Guanine [cytosol] + H+ [cytosol] | several | - | SFV_3875 | -
GUAtpp: Guanine transport via diffusion (periplasm) | Guanine [periplasm] ⇌ Guanine [cytosol] | several | - | - | -
H2Otpp: H2O transport via diffusion (periplasm) | H2O [periplasm] ⇌ H2O [cytosol] | several | - | SFV_0863 (can also be spontaneous) | -
H2St1pp: h2s transport (periplasm) | Hydrogen sulfide [cytosol] → Hydrogen sulfide [periplasm] | several | - | none (spontaneous) | -
H2tpp: hydrogen transport diffusion (periplasm) | H2 [periplasm] ⇌ H2 [cytosol] | several | - | none (spontaneous) | -
HISabcpp: L-histidine transport via ABC system (periplasm) | ATP [cytosol] + H2O [cytosol] + L-Histidine [periplasm] → Phosphate [cytosol] + ADP [cytosol] + H+ [cytosol] + L-Histidine [cytosol] | several | 3.6.3.21 | SFV_2376 and SFV_2374 and SFV_2373 and SFV_2375 | -
HISt2rpp: L-histidine reversible transport via proton symport (periplasm) | L-Histidine [periplasm] + H+ [periplasm] ⇌ L-Histidine [cytosol] + H+ [cytosol] | several | - | SFV_0103 | -
HOMt2pp: L-homoserineserine efflux via proton symport | H+ [periplasm] + L-Homoserine [cytosol] → L-Homoserine [periplasm] + H+ [cytosol] | several | - | SFV_0797 or SFV_3674 | -